Cardiolipin Biosynthesis CL(16:0/16:0/18:2(9Z,11Z)/i-22:0) (SMP0636860)

Organism: Rattus norvegicus
Category: Metabolite Pathway / Metabolic
Propagated by homology from SMP0205977

Description
Cardiolipin (CL) is an important component of the inner mitochondrial membrane where it constitutes about 20% of the total lipid composition. It is essential for the optimal function of numerous enzymes that are involved in mitochondrial energy metabolism (Wikipedia). Cardiolipin biosynthesis occurs mainly in the mitochondria, but there also exists an alternative synthesis route for CDP-diacylglycerol that takes place in the endoplasmic reticulum. This second route may supplement this pathway. All membrane-localized enzymes are coloured dark green in the image. First, dihydroxyacetone phosphate (or glycerone phosphate) from glycolysis is used by the cytosolic enzyme glycerol-3-phosphate dehydrogenase [NAD(+)] to synthesize sn-glycerol 3-phosphate. Second, the mitochondrial outer membrane enzyme glycerol-3-phosphate acyltransferase esterifies an acyl-group to the sn-1 position of sn-glycerol 3-phosphate to form 1-acyl-sn-glycerol 3-phosphate (lysophosphatidic acid or LPA). Third, the enzyme 1-acyl-sn-glycerol-3-phosphate acyltransferase converts LPA into phosphatidic acid (PA or 1,2-diacyl-sn-glycerol 3-phosphate) by esterifying an acyl-group to the sn-2 position of the glycerol backbone. PA is then transferred to the inner mitochondrial membrane to continue cardiolipin synthesis. Fourth, magnesium-dependent phosphatidate cytidylyltransferase catalyzes the conversion of PA into CDP-diacylglycerol. Fifth, CDP-diacylglycerol--glycerol-3-phosphate 3-phosphatidyltransferase synthesizes phosphatidylglycerophosphate (PGP). Sixth, phosphatidylglycerophosphatase and protein-tyrosine phosphatase dephosphorylates PGP to form phosphatidylglycerol (PG). Last, cardiolipin synthase catalyzes the synthesis of cardiolipin by transferring a phosphatidyl group from a second CDP-diacylglycerol to PG. It requires a divalent metal cation cofactor.

References
PMID 15057822